SRR9206167.asm1 (Gibbons-Lab/2021_microbiome_course_data): Nucleotide Salvage Pathway
Organism: an organism or community that the file does not name
102 reactions and 45 genes.
The model file names no subsystems; reactions are grouped by the subsystem or pathway that their identifiers have in BiGG, VMH, KEGG or MetaCyc, so a group may be only a fragment of its pathway.

1. 3'-nucleotidase (UMP) (periplasm), EC 3.1.3.6
   3 UMP + H2O => Phosphate + Uridine  (periplasm)
   Genes: k141_16_44
   Rhea 27890, 27891; KEGG R01877; MetaNetX MNXR94932

2. 3'-nucleotidase (CMP) (periplasm), EC 3.1.3.6
   3 CMP + H2O => Cytidine + Phosphate  (periplasm)
   Genes: k141_16_44 or k141_32_6
   Rhea 27894, 27895; KEGG R02370; MetaNetX MNXR94934

3. 3'-nucleotidase (AMP) (periplasm), EC 3.1.3.6
   3 AMP + H2O => Adenosine + Phosphate  (periplasm)
   Genes: k141_16_44 or k141_32_6
   Rhea 27898, 27899; KEGG R01562; MetaNetX MNXR94935

4. 3'-nucleotidase (GMP) (periplasm), EC 3.1.3.6
   Guanosine 3 phosphate + H2O => Guanosine + Phosphate  (periplasm)
   Genes: k141_16_44
   Rhea 27862, 27863; KEGG R02148; MetaNetX MNXR94936

5. Adenylate kinase, EC 2.7.4.3
   AMP + ATP <=> 2 ADP  (cytosol)
   Genes: k141_28_24
   Rhea 12973, 12974; KEGG R00127; MetaNetX MNXR95450

6. Adentylate kinase (GTP), EC 2.7.4.10, 2.7.4.4
   AMP + GTP <=> ADP + GDP  (cytosol)
   Genes: k141_28_24 or k141_57_162
   Rhea 29863, 29864; MetaNetX MNXR95452

7. ADPribose diphosphatase, EC 3.6.1.13
   ADPribose + H2O => AMP + 2 H+ + Alpha-D-Ribose 5-phosphate  (cytosol)
   Genes: k141_21_47 or k141_23_46
   MetaNetX MNXR95480

8. Ap4A synthetase, EC 2.7.7
   2 ATP + H+ => P1,P4-Bis(5'-adenosyl) tetraphosphate + Diphosphate  (cytosol)
   Genes: k141_46_93
   Rhea 34935, 34936; MetaNetX MNXR95858

9. Ap4A hydrolase, EC 3.6.1.41
   P1,P4-Bis(5'-adenosyl) tetraphosphate + H2O => 2 ADP + 2 H+  (cytosol)
   Rhea 24252, 24253; KEGG R00125; MetaNetX MNXR95856

10. ATP amine hydrolysis (spontaneous), EC 3.5.4.17, 3.5.4.18
   ATP + H2O + H+ => ITP + Ammonium  (cytosol)
   Genes: none (spontaneous)
   Rhea 13037, 13038; KEGG R00088; MetaNetX MNXR96130

11. Adentylate kinase (ITP)
   AMP + ITP <=> ADP + IDP  (cytosol)
   Genes: k141_28_24
   Rhea 29867, 29868; MetaNetX MNXR95453

12. Nucleoside-triphosphatase (ITP), EC 3.6.1.5
   H2O + ITP => H+ + IDP + Phosphate  (cytosol)
   Genes: k141_53_144
   Rhea 28330, 28331; KEGG R00719; MetaNetX MNXR100892

13. Nucleoside triphosphate pyrophosphorylase (itp), EC 3.6.1.-, 3.6.1.8, 3.6.1.9
   H2O + ITP => H+ + IMP + Diphosphate  (cytosol)
   Genes: k141_30_37 or k141_57_63
   Rhea 29399, 29400; KEGG R00720; MetaNetX MNXR102056

14. 5'-nucleotidase (IMP), EC 3.1.3.5, 3.1.3.99
   H2O + IMP => Inosine + Phosphate  (cytosol)
   Genes: k141_32_6
   Rhea 27718, 27719; KEGG R01126; MetaNetX MNXR102030

15. Purine-nucleoside phosphorylase (Inosine), EC 2.4.2.1, 2.4.2.15
   Inosine + Phosphate <=> Hypoxanthine + Alpha-D-Ribose 1-phosphate  (cytosol)
   Genes: k141_45_24 or k141_57_23
   Rhea 27646, 27647; KEGG R01863; MetaNetX MNXR103347

16. Hypoxanthine phosphoribosyltransferase (Hypoxanthine), EC 2.4.2.8
   Hypoxanthine + 5-Phospho-alpha-D-ribose 1-diphosphate => IMP + Diphosphate  (cytosol)
   Genes: k141_7_52
   Rhea 17973, 17974; KEGG R01132; MetaNetX MNXR100752

17. Purine-nucleoside phosphorylase (Deoxyinosine), EC 2.4.2.1, 2.4.2.4
   Deoxyinosine + Phosphate <=> 2-Deoxy-D-ribose 1-phosphate + Hypoxanthine  (cytosol)
   Genes: k141_45_24 or k141_57_23
   Rhea 27750, 27751; KEGG R02748; MetaNetX MNXR103348

18. Deoxyuridine phosphorylase, EC 2.4.2.1, 2.4.2.2, 2.4.2.3, 2.4.2.4
   Deoxyuridine + Phosphate <=> 2-Deoxy-D-ribose 1-phosphate + Uracil  (cytosol)
   Genes: k141_45_24 or k141_57_23
   Rhea 22824, 22825; KEGG R02484; MetaNetX MNXR97818

19. Purine-nucleoside phosphorylase (Deoxyadenosine), EC 2.4.2.1
   Deoxyadenosine + Phosphate <=> 2-Deoxy-D-ribose 1-phosphate + Adenine  (cytosol)
   Genes: k141_45_24 or k141_57_23
   Rhea 27742, 27743; KEGG R02557; MetaNetX MNXR103344

20. Purine-nucleoside phosphorylase (Deoxyguanosine), EC 2.4.2.1, 2.4.2.4
   Deoxyguanosine + Phosphate <=> 2-Deoxy-D-ribose 1-phosphate + Guanine  (cytosol)
   Genes: k141_45_24 or k141_57_23
   Rhea 27738, 27739; KEGG R01969; MetaNetX MNXR103346

21. Thymidine phosphorylase, EC 2.4.2.2, 2.4.2.4
   Phosphate + Thymidine <=> 2-Deoxy-D-ribose 1-phosphate + Thymine  (cytosol)
   Genes: k141_45_24
   Rhea 16037, 16038; KEGG R01570; MetaNetX MNXR104887

22. Guanine deaminase, EC 3.5.4.3
   Guanine + H2O + H+ => Ammonium + Xanthine  (cytosol)
   Genes: k141_42_248
   Rhea 14665, 14666; KEGG R01676; MetaNetX MNXR100464

23. Purine-nucleoside phosphorylase (Xanthosine), EC 2.4.2.-, 2.4.2.1
   Phosphate + Xanthosine <=> Alpha-D-Ribose 1-phosphate + Xanthine  (cytosol)
   Genes: k141_45_24 or k141_57_23
   Rhea 27638, 27639; KEGG R02297; MetaNetX MNXR103349

24. Purine-nucleoside phosphorylase (Adenosine), EC 2.4.2.1
   Adenosine + Phosphate <=> Adenine + Alpha-D-Ribose 1-phosphate  (cytosol)
   Genes: k141_45_24 or k141_57_23
   Rhea 27642, 27643; KEGG R01561; MetaNetX MNXR103343

25. Adenine phosphoribosyltransferase, EC 2.4.2.7, 2.4.2.8
   Adenine + 5-Phospho-alpha-D-ribose 1-diphosphate => AMP + Diphosphate  (cytosol)
   Genes: k141_14_37 or k141_7_52
   Rhea 16609, 16610; KEGG R00190; MetaNetX MNXR95482

26. Purine-nucleoside phosphorylase (Guanosine), EC 2.4.2.1, 2.4.2.15
   Guanosine + Phosphate <=> Guanine + Alpha-D-Ribose 1-phosphate  (cytosol)
   Genes: k141_45_24 or k141_57_23
   Rhea 13233, 13234; KEGG R02147; MetaNetX MNXR103345

27. Guanine phosphoribosyltransferase, EC 2.4.2.22, 2.4.2.7, 2.4.2.8
   Guanine + 5-Phospho-alpha-D-ribose 1-diphosphate => GMP + Diphosphate  (cytosol)
   Genes: k141_14_37 or k141_7_52
   Rhea 25424, 25425; KEGG R01229; MetaNetX MNXR100409

28. Guanylate kinase (GMP:ATP), EC 2.7.4.8
   ATP + GMP <=> ADP + GDP  (cytosol)
   Genes: k141_16_7 or k141_57_162
   Rhea 20780, 20781; KEGG R00332; MetaNetX MNXR100144

29. 5'-nucleotidase (GMP), EC 3.1.3.5
   GMP + H2O => Guanosine + Phosphate  (cytosol)
   Genes: k141_28_17 or k141_32_6
   Rhea 27714, 27715; KEGG R01227; MetaNetX MNXR100381

30. Pyrimidine-nucleoside phosphorylase (uracil), EC 2.4.2.2, 2.4.2.3
   Phosphate + Uridine <=> Alpha-D-Ribose 1-phosphate + Uracil  (cytosol)
   Genes: k141_57_23
   Rhea 24388, 24389; KEGG R01876; MetaNetX MNXR103377

31. Uracil phosphoribosyltransferase, EC 2.4.2.9
   5-Phospho-alpha-D-ribose 1-diphosphate + Uracil => Diphosphate + UMP  (cytosol)
   Genes: k141_53_30
   Rhea 13017, 13018; KEGG R00966; MetaNetX MNXR105142

32. 5'-nucleotidase (UMP), EC 3.1.3.5
   H2O + UMP => Phosphate + Uridine  (cytosol)
   Genes: k141_28_17 or k141_32_6
   Rhea 29359, 29360; KEGG R00963; MetaNetX MNXR102032

33. Uridine kinase  ATPUridine, EC 2.7.1.213, 2.7.1.48
   ATP + Uridine => ADP + H+ + UMP  (cytosol)
   Genes: k141_28_16 or k141_36_32
   Rhea 16825, 16826; KEGG R00964; MetaNetX MNXR105162

34. UMP kinase, EC 2.7.4.14, 2.7.4.22, 2.7.4.4
   ATP + UMP <=> ADP + UDP  (cytosol)
   Genes: k141_28_24 or k141_45_13 or k141_53_158 or k141_53_43 or (k141_53_158 and k141_53_43)
   Rhea 24400, 24401; KEGG R00158; MetaNetX MNXR105118

35. Uridine kinase (GTP:Uridine), EC 2.7.1.48
   GTP + Uridine => GDP + H+ + UMP  (cytosol)
   Genes: k141_28_16 or k141_36_32
   Rhea 27650, 27651; KEGG R00968; MetaNetX MNXR105163

36. Xanthine phosphoribosyltransferase, EC 2.4.2.22, 2.4.2.8
   5-Phospho-alpha-D-ribose 1-diphosphate + Xanthine => Diphosphate + Xanthosine 5'-phosphate  (cytosol)
   Genes: k141_7_52
   Rhea 10800, 10801; KEGG R02142; MetaNetX MNXR105243

37. 5'-nucleotidase (XMP), EC 3.1.3.5
   H2O + Xanthosine 5'-phosphate => Phosphate + Xanthosine  (cytosol)
   Genes: k141_28_17 or k141_32_6
   Rhea 28530, 28531; KEGG R02719; MetaNetX MNXR102029

38. Cytosine deaminase, EC 3.5.4.1
   Cytosine + H2O + H+ => Ammonium + Uracil  (cytosol)
   Genes: k141_47_35
   Rhea 20605, 20606; KEGG R00974; MetaNetX MNXR96927

39. Cytidylate kinase (CMP), EC 2.7.4.14, 2.7.4.25
   ATP + CMP <=> ADP + CDP  (cytosol)
   Genes: k141_45_13 or k141_53_43
   Rhea 11600, 11601; KEGG R00512; MetaNetX MNXR97047

40. Nucleoside-diphosphate kinase (ATP:CDP), EC 2.7.4.6
   ATP + CDP <=> ADP + CTP  (cytosol)
   Genes: k141_28_24
   Rhea 25237, 25238; KEGG R00570; MetaNetX MNXR101936

41. Nucleoside-triphosphatase (CTP), EC 3.6.1.15, 3.6.1.5
   CTP + H2O => CDP + H+ + Phosphate  (cytosol)
   Genes: k141_53_144
   Rhea 29387, 29388; KEGG R00569; MetaNetX MNXR102045

42. Pyruvate kinase(4), EC 2.7.1.40
   CDP + H+ + Phosphoenolpyruvate => CTP + Pyruvate  (cytosol)
   Genes: k141_7_57
   KEGG R00572; MetaNetX MNXR103373

43. Nucleoside triphosphate pyrophosphorylase (ctp), EC 3.6.1.65, 3.6.1.8, 3.6.1.9
   CTP + H2O => CMP + H+ + Diphosphate  (cytosol)
   Genes: k141_51_113 or k141_57_63
   Rhea 27762, 27763; KEGG R00515; MetaNetX MNXR102053

44. Ribonucleoside triphosphate reductase  CTP, EC 1.17.4.2
   CTP + Reduced thioredoxin => DCTP + H2O + Oxidized thioredoxin  (cytosol)
   Genes: k141_42_197 or k141_57_36
   KEGG R02022; MetaNetX MNXR104076

45. DCTP deaminase, EC 3.5.4.13
   DCTP + H2O + H+ => DUTP + Ammonium  (cytosol)
   Genes: k141_45_27
   Rhea 22680, 22681; KEGG R02325; MetaNetX MNXR97201

46. DUTP diphosphatase, EC 3.6.1.-, 3.6.1.23, 3.6.1.9
   DUTP + H2O => DUMP + H+ + Diphosphate  (cytosol)
   Genes: k141_30_37 or k141_51_113 or k141_57_63
   Rhea 10248, 10249; KEGG R02100; MetaNetX MNXR97822

47. 5'-nucleotidase (dUMP), EC 3.1.3.5, 3.1.3.89
   DUMP + H2O => Deoxyuridine + Phosphate  (cytosol)
   Genes: k141_28_17 or k141_32_6
   Rhea 29355, 29356; KEGG R02102; MetaNetX MNXR102028

48. Deoxyuridine kinase (ATP:Deoxyuridine), EC 2.7.1.145, 2.7.1.21
   ATP + Deoxyuridine => ADP + DUMP + H+  (cytosol)
   Genes: k141_53_98
   Rhea 28206, 28207; KEGG R02099; MetaNetX MNXR97817

49. Thymidylate synthase, EC 2.1.1.45
   DUMP + 5,10-Methylenetetrahydrofolate => 7,8-Dihydrofolate + DTMP  (cytosol)
   Genes: k141_2_54
   Rhea 12104, 12105; KEGG R02101; MetaNetX MNXR104889

50. DTMP kinase, EC 2.7.4.12, 2.7.4.13, 2.7.4.9
   ATP + DTMP <=> ADP + DTDP  (cytosol)
   Genes: k141_16_7
   Rhea 13517, 13518; KEGG R02094; MetaNetX MNXR97804

51. Nucleoside-diphosphate kinase (ATP:dTDP), EC 2.7.4.6
   ATP + DTDP <=> ADP + DTTP  (cytosol)
   Genes: k141_28_24
   Rhea 27682, 27683; KEGG R02093; MetaNetX MNXR101937

52. Nucleoside triphosphate pyrophosphorylase (dttp), EC 3.6.1.19, 3.6.1.9
   DTTP + H2O => DTMP + H+ + Diphosphate  (cytosol)
   Genes: k141_32_52 or k141_51_113 or k141_57_63
   Rhea 28534, 28535; KEGG R11323; MetaNetX MNXR97809

53. 5'-nucleotidase (dTMP), EC 3.1.3.35, 3.1.3.5, 3.1.3.89
   DTMP + H2O => Phosphate + Thymidine  (cytosol)
   Genes: k141_28_17 or k141_32_6
   Rhea 11080, 11081; KEGG R01569; MetaNetX MNXR102035

54. Thymidine kinase (ATP:thymidine), EC 2.7.1.145, 2.7.1.21
   ATP + Thymidine => ADP + DTMP + H+  (cytosol)
   Genes: k141_16_7 or k141_53_98
   Rhea 19129, 19130; KEGG R01567; MetaNetX MNXR104885

55. Uridylate kinase (dUMP), EC 2.7.4.13, 2.7.4.4, 2.7.4.9
   ATP + DUMP <=> ADP + DUDP  (cytosol)
   Genes: k141_16_7 or k141_28_24 or k141_53_158 or k141_53_43
   Rhea 30655, 30656; KEGG R02098; MetaNetX MNXR105160

56. Nucleoside-diphosphate kinase (ATP:dUDP), EC 2.7.4.6
   ATP + DUDP <=> ADP + DUTP  (cytosol)
   Genes: k141_28_24
   Rhea 28582, 28583; KEGG R02331; MetaNetX MNXR101938

57. Nucleoside-diphosphate kinase (ATP:dCDP), EC 2.7.4.6
   ATP + DCDP <=> ADP + DCTP  (cytosol)
   Genes: k141_28_24
   Rhea 27678, 27679; KEGG R02326; MetaNetX MNXR101939

58. Nucleoside triphosphate pyrophosphorylase (dctp), EC 3.6.1.12, 3.6.1.65, 3.6.1.9
   DCTP + H2O => DCMP + H+ + Diphosphate  (cytosol)
   Genes: k141_51_113 or k141_57_63
   Rhea 22636, 22637; KEGG R01668; MetaNetX MNXR97203

59. Cytidylate kinase (dCMP), EC 2.7.4.13, 2.7.4.14, 2.7.4.25
   ATP + DCMP <=> ADP + DCDP  (cytosol)
   Genes: k141_53_43
   Rhea 25094, 25095; KEGG R01665; MetaNetX MNXR97053

60. 5'-nucleotidase (dCMP), EC 3.1.3.5, 3.1.3.89
   DCMP + H2O => Deoxycytidine + Phosphate  (cytosol)
   Genes: k141_28_17 or k141_32_6
   Rhea 29363, 29364; KEGG R01664; MetaNetX MNXR102033

61. Deoxycytidine deaminase, EC 3.5.4.5
   Deoxycytidine + H2O + H+ => Deoxyuridine + Ammonium  (cytosol)
   Genes: k141_45_27
   Rhea 13433, 13434; KEGG R02485; MetaNetX MNXR97207

62. Ribonucleoside-diphosphate reductase (CDP), EC 1.17.4.1
   CDP + Reduced thioredoxin => DCDP + H2O + Oxidized thioredoxin  (cytosol)
   Genes: k141_30_13 or k141_42_197 or k141_53_302 or k141_57_36 or (k141_53_302 and k141_57_36)
   KEGG R02024; MetaNetX MNXR104064

63. Diguanylate cyclase
   2 GTP => Cyclic diguanosine monophosphate + 2 Diphosphate  (cytosol)
   Genes: k141_21_41 or k141_52_96 or k141_53_67
   MetaNetX MNXR97353

64. GTP diphosphohydrolase, EC 3.6.1.5
   GTP + 2 H2O => GMP + 2 H+ + 2 Phosphate  (cytosol)
   Genes: k141_57_196
   MetaNetX MNXR100458

65. GTP amine hydrolysis (spontaneous)
   GTP + H2O + H+ => Ammonium + XTP  (cytosol)
   Genes: none (spontaneous)
   MetaNetX MNXR100459

66. Nucleoside triphosphate pyrophosphorylase (xtp), EC 3.6.1.-, 3.6.1.66
   H2O + XTP => H+ + Diphosphate + Xanthosine 5'-phosphate  (cytosol)
   Genes: k141_30_37 or k141_57_63
   Rhea 28610, 28611; KEGG R02720; MetaNetX MNXR102051

67. Linear diguanylate phosphodiesterase
   5-Phosphoguanylyl(3->5)guanosine + H2O => 2 GMP + H+  (cytosol)
   MetaNetX MNXR101036

68. Nucleoside-diphosphate kinase (ATP:GDP), EC 2.7.4.6
   ATP + GDP <=> ADP + GTP  (cytosol)
   Genes: k141_28_24
   Rhea 27686, 27687; KEGG R00330; MetaNetX MNXR96119

69. Nucleoside-diphosphate kinase (ATP:UDP), EC 2.7.4.6
   ATP + UDP <=> ADP + UTP  (cytosol)
   Genes: k141_28_24
   Rhea 25098, 25099; KEGG R00156; MetaNetX MNXR101935

70. Nucleoside triphosphate pyrophosphorylase (utp), EC 3.6.1.8, 3.6.1.9
   H2O + UTP => H+ + Diphosphate + UMP  (cytosol)
   Genes: k141_30_37 or k141_32_52 or k141_57_63
   Rhea 29395, 29396; KEGG R00662; MetaNetX MNXR102055

71. Ribonucleoside triphosphate reductase  UTP, EC 1.17.4.2
   Reduced thioredoxin + UTP => DUTP + H2O + Oxidized thioredoxin  (cytosol)
   Genes: k141_42_197 or k141_57_36
   KEGG R02023; MetaNetX MNXR104079

72. Ribonucleoside-triphosphate reductase (UTP) (flavodoxin)
   Flavodoxin (reduced) - obsolete + UTP => DUTP + Flavodoxin (oxidized) - obsolete + H2O  (cytosol)
   MetaNetX MNXR104080

73. Nicotinate-nucleotide adenylyltransferase, EC 2.7.7.1, 2.7.7.18
   ATP + H+ + Nicotinate D-ribonucleotide <=> Deamino-NAD+ + Diphosphate  (cytosol)
   Genes: k141_57_163
   Rhea 22860, 22861; KEGG R03005; MetaNetX MNXR101978

74. 5'-nucleotidase (UMP), EC 3.1.3.5
   H2O + UMP => Phosphate + Uridine  (periplasm)
   Genes: k141_16_44
   Rhea 29359, 29360; KEGG R00963; MetaNetX MNXR102032

75. 5'-nucleotidase (CMP), EC 3.1.3.5, 3.1.3.91
   CMP + H2O => Cytidine + Phosphate  (cytosol)
   Genes: k141_28_17 or k141_32_6
   Rhea 29367, 29368; KEGG R00511; MetaNetX MNXR102034

76. ATP:cytidine 5'-phosphotransferase, EC 2.7.1.213, 2.7.1.48
   ATP + Cytidine => ADP + CMP + H+  (cytosol)
   Genes: k141_28_16 or k141_36_32
   Rhea 24674, 24675; KEGG R00513; MetaNetX MNXR97041

77. Cytidine kinase (GTP), EC 2.7.1.213, 2.7.1.48
   Cytidine + GTP => CMP + GDP + H+  (cytosol)
   Genes: k141_28_16 or k141_36_32
   Rhea 28162, 28163; KEGG R00517; MetaNetX MNXR97042

78. 5'-nucleotidase (AMP), EC 3.1.3.5
   AMP + H2O => Adenosine + Phosphate  (cytosol)
   Genes: k141_28_17 or k141_32_6
   Rhea 29375, 29376; KEGG R00183; MetaNetX MNXR102037

79. Adenosine deaminase, EC 3.5.4.4
   Adenosine + H2O + H+ => Inosine + Ammonium  (cytosol)
   Genes: k141_47_35
   Rhea 24408, 24409; KEGG R01560; MetaNetX MNXR95432

80. Adenosine kinase, EC 2.7.1.20, 2.7.1.74
   Adenosine + ATP => ADP + AMP + H+  (cytosol)
   Genes: k141_28_24 or k141_2_39
   Rhea 20824, 20825; KEGG R00185; MetaNetX MNXR95456

81. Nucleoside-triphosphatase (GTP), EC 3.6.1.15, 3.6.1.5, 3.6.5.1, 3.6.5.2, 3.6.5.3, 3.6.5.4, 3.6.5.5, 3.6.5.6
   GTP + H2O => GDP + H+ + Phosphate  (cytosol)
   Genes: k141_39_6 or k141_42_108 or k141_46_60 or k141_53_144 or k141_53_29 or (k141_2_88 and k141_30_37 and k141_46_60)
   Rhea 19669, 19670; KEGG R00335; MetaNetX MNXR102043

82. Nucleoside triphosphate pyrophosphorylase (gtp), EC 3.6.1.-, 3.6.1.8, 3.6.1.9
   GTP + H2O => GMP + H+ + Diphosphate  (cytosol)
   Genes: k141_30_37 or k141_57_63
   Rhea 29391, 29392; KEGG R00426; MetaNetX MNXR102052

83. Nucleoside triphosphate pyrophosphorylase (atp), EC 3.6.1.8, 3.6.1.9
   ATP + H2O => AMP + H+ + Diphosphate  (cytosol)
   Genes: k141_57_63
   Rhea 14245, 14246; KEGG R00087; MetaNetX MNXR102054

84. Pyruvate kinase(2), EC 2.7.1.40
   H+ + Phosphoenolpyruvate + UDP => Pyruvate + UTP  (cytosol)
   Genes: k141_7_57
   KEGG R00659; MetaNetX MNXR103372

85. Pyruvate kinase(3), EC 2.7.1.40
   GDP + H+ + Phosphoenolpyruvate => GTP + Pyruvate  (cytosol)
   Genes: k141_7_57
   Rhea 30295, 30296; KEGG R00430; MetaNetX MNXR100460

86. Ribonucleoside-diphosphate reductase (ADP), EC 1.17.4.1
   ADP + Reduced thioredoxin => DADP + H2O + Oxidized thioredoxin  (cytosol)
   Genes: k141_30_13 or k141_42_197 or k141_53_302 or k141_57_36 or (k141_53_302 and k141_57_36)
   KEGG R02017; MetaNetX MNXR104060

87. Deoxyadenylate kinase, EC 2.7.4.11, 2.7.4.13, 2.7.4.3
   ATP + DAMP <=> ADP + DADP  (cytosol)
   Genes: k141_28_24
   Rhea 23100, 23101; KEGG R01547; MetaNetX MNXR96117

88. Nucleoside-diphosphate kinase (ATP:dADP), EC 2.7.4.6
   ATP + DADP <=> ADP + DATP  (cytosol)
   Genes: k141_28_24
   Rhea 27674, 27675; KEGG R01137; MetaNetX MNXR101940

89. DATP amine hydrolysis (spontaneous)
   DATP + H2O + H+ => DITP(4-) + Ammonium  (cytosol)
   Genes: none (spontaneous)
   MetaNetX MNXR97174

90. Nucleoside triphosphate pyrophosphorylase (ditp), EC 3.6.1.-, 3.6.1.66
   DITP(4-) + H2O => DIMP C10H12N4O7P + H+ + Diphosphate  (cytosol)
   Genes: k141_30_37 or k141_57_63
   Rhea 28342, 28343; KEGG R03531; MetaNetX MNXR102050

91. 5'-nucleotidase (dIMP)
   DIMP C10H12N4O7P + H2O => Deoxyinosine + Phosphate  (cytosol)
   Genes: k141_32_6
   Rhea 29383, 29384; MetaNetX MNXR102031

92. Nucleoside triphosphate pyrophosphorylase (datp), EC 3.6.1.19, 3.6.1.9
   DATP + H2O => DAMP + H+ + Diphosphate  (cytosol)
   Genes: k141_57_63
   Rhea 28334, 28335; MetaNetX MNXR97173

93. 5'-nucleotidase (dAMP), EC 3.1.3.5, 3.1.3.89
   DAMP + H2O => Deoxyadenosine + Phosphate  (cytosol)
   Genes: k141_28_17 or k141_32_6
   Rhea 29371, 29372; KEGG R02088; MetaNetX MNXR102036

94. Deoxyadenosine deaminase, EC 3.5.4.4
   Deoxyadenosine + H2O + H+ => Deoxyinosine + Ammonium  (cytosol)
   Genes: k141_47_35
   Rhea 28190, 28191; KEGG R02556; MetaNetX MNXR97076

95. Ribonucleoside-diphosphate reductase (GDP), EC 1.17.4.1
   GDP + Reduced thioredoxin => DGDP + H2O + Oxidized thioredoxin  (cytosol)
   Genes: k141_30_13 or k141_42_197 or k141_53_302 or k141_57_36 or (k141_53_302 and k141_57_36)
   KEGG R02019; MetaNetX MNXR104062

96. Deoxyguanylate kinase (dGMP:ATP), EC 2.7.4.12, 2.7.4.13, 2.7.4.8
   ATP + DGMP <=> ADP + DGDP  (cytosol)
   Genes: k141_16_7 or k141_57_162
   Rhea 12697, 12698; KEGG R02090; MetaNetX MNXR97320

97. Nucleoside-diphosphate kinase (ATP:dGDP), EC 2.7.4.6
   ATP + DGDP <=> ADP + DGTP  (cytosol)
   Genes: k141_28_24
   Rhea 27690, 27691; KEGG R01857; MetaNetX MNXR96118

98. Nucleoside triphosphate pyrophosphorylase (dgtp), EC 3.6.1.-, 3.6.1.19, 3.6.1.9
   DGTP + H2O => DGMP + H+ + Diphosphate  (cytosol)
   Genes: k141_30_37 or k141_57_63
   Rhea 28362, 28363; KEGG R01855; MetaNetX MNXR102049

99. 5'-nucleotidase (dGMP), EC 3.1.3.5, 3.1.3.89
   DGMP + H2O => Deoxyguanosine + Phosphate  (cytosol)
   Genes: k141_28_17 or k141_32_6
   Rhea 29379, 29380; KEGG R01968; MetaNetX MNXR102038

100. Ribonucleoside-diphosphate reductase (UDP), EC 1.17.4.1
   Reduced thioredoxin + UDP => DUDP + H2O + Oxidized thioredoxin  (cytosol)
   Genes: k141_30_13 or k141_42_197 or k141_53_302 or k141_57_36 or (k141_53_302 and k141_57_36)
   KEGG R02018; MetaNetX MNXR104066

101. Ribonucleoside triphosphate reductase  ATP, EC 1.17.4.2
   ATP + Reduced thioredoxin => DATP + H2O + Oxidized thioredoxin  (cytosol)
   Genes: k141_42_197 or k141_57_36
   KEGG R02014; MetaNetX MNXR104070

102. Ribonucleoside triphosphate reductase  GTP, EC 1.17.4.2
   GTP + Reduced thioredoxin => DGTP + H2O + Oxidized thioredoxin  (cytosol)
   Genes: k141_42_197 or k141_57_36
   KEGG R02020; MetaNetX MNXR104073